A KEGG organism pathway
Organism: Nocardioides sp. S5-5
The steps and any description are KEGG's general ones. This genome's genes are matched to them by orthology.
Only part of this genome's gene assignments is listed here.

Reactions
L-Glutamate <=> D-Glutamate (R00260, EC 5.1.1.3). Catalysed by glutamate racemase: murI (ACUP6Y_16580).

Name of this pathway: D-Amino acid metabolism - Nocardioides sp. S5-5
KEGG pathway nocs00470
Class: Metabolism > Metabolism of other amino acids
